Path2Models BMID000000140703: Fatty acid biosynthesis
Organism: Rhodopseudomonas palustris (strain HaA2)
44 reactions and 46 genes.
The model assigns no subsystems; reactions are grouped by the KEGG pathway of their KEGG reaction, so a group may be only a fragment of its pathway. Arrows are two-way because the pipeline did not curate directions.

1. R07765 (MNXR1839_i), EC 1.3.1.93
   H(+) + NADH(2-) + (2E)-Octadecenoyl-[acp] <-> Octadecanoyl-[acyl-carrier protein] + NAD(+)  (intracellular)
   Genes: RPB_0611 or RPB_1025 or RPB_1211

2. Hexadecanoyl-[acyl-carrier protein]:malonyl-CoA C-acyltransferase(decarboxylating, oxoacyl- and enoyl-reducing) (MNXR1835_i), EC 1.3.1.9, 2.3.1.86
   H(+) + NADH(2-) + trans-Hexadec-2-enoyl-[acp] <-> NAD(+) + palmitoyl-[acyl-carrier protein]  (intracellular)
   Genes: RPB_0611 or RPB_1025 or RPB_1211

3. R07762 (MNXR36453_i), EC 2.3.1.179, 2.3.1.199, 2.3.1.41
   CO(2) + 3-Oxostearoyl-[acp] + holo-[acyl-carrier protein] <-> carboxyacetyl-[acyl-carrier protein] + palmitoyl-[acyl-carrier protein]  (intracellular)
   Genes: RPB_2469 or RPB_3355 or RPB_3356 or RPB_0612

4. Hexadecanoyl-[acyl-carrier protein:malonyl-CoA C-acyltransferase(decarboxylating, oxoacyl- and enoyl-reducing and thioester-hydrolysing) (MNXR1836_i), EC 1.3.1.10, 2.3.1.85
   H(+) + trans-Hexadec-2-enoyl-[acp] + NADPH <-> NADP(+) + palmitoyl-[acyl-carrier protein]  (intracellular)
   Genes: RPB_0611 or RPB_1025 or RPB_1211

5. R07763 (MNXR192_i), EC 1.1.1.100
   H(+) + 3-Oxostearoyl-[acp] + NADPH <-> 3-Hydroxyoctadecanoyl-[acp] + NADP(+)  (intracellular)
   Genes: RPB_0994 or RPB_2093 or RPB_2467 or RPB_3242 or RPB_3848 or RPB_3849 or RPB_3897 or RPB_4075 or RPB_4527 or RPB_4528

6. R07764 (MNXR148_i), EC 4.2.1.134
   H2O + (2E)-Octadecenoyl-[acp] <-> 3-Hydroxyoctadecanoyl-[acp]  (intracellular)
   Genes: RPB_2818 or RPB_3354

7. (3R)-3-Hydroxypalmitoyl-[acyl-carrier-protein]:NADP+ oxidoreductase (MNXR190_i), EC 1.1.1.100, 2.3.1.85, 2.3.1.86
   H(+) + 3-oxopalmitoyl-[acyl-carrier protein] + NADPH <-> (3R)-3-Hydroxypalmitoyl-[acyl-carrier protein] + NADP(+)  (intracellular)
   Genes: RPB_0994 or RPB_2093 or RPB_2467 or RPB_3242 or RPB_3848 or RPB_3849 or RPB_3897 or RPB_4075 or RPB_4527 or RPB_4528

8. (3R)-3-Hydroxypalmitoyl-[acyl-carrier-protein] hydro-lyase (MNXR146_i), EC 2.3.1.85, 2.3.1.86, 4.2.1.59, 4.2.1.61
   H2O + trans-Hexadec-2-enoyl-[acp] <-> (3R)-3-Hydroxypalmitoyl-[acyl-carrier protein]  (intracellular)
   Genes: RPB_0613 or RPB_2818 or RPB_3354

9. (3R)-3-Hydroxytetradecanoyl-[acyl-carrier-protein]:NADP+ oxidoreductase (MNXR188_i), EC 1.1.1.100, 2.3.1.85, 2.3.1.86
   H(+) + 3-Oxotetradecanoyl-[acp] + NADPH <-> (3R)-3-Hydroxytetradecanoyl-[acyl-carrier protein] + NADP(+)  (intracellular)
   Genes: RPB_0994 or RPB_2093 or RPB_2467 or RPB_3242 or RPB_3848 or RPB_3849 or RPB_3897 or RPB_4075 or RPB_4527 or RPB_4528

10. (3R)-3-Hydroxypalmitoyl-[acyl-carrier-protein] hydro-lyase (MNXR144_i), EC 2.3.1.85, 2.3.1.86, 4.2.1.59, 4.2.1.61
   H2O + trans-Tetradec-2-enoyl-[acp] <-> (3R)-3-Hydroxytetradecanoyl-[acyl-carrier protein]  (intracellular)
   Genes: RPB_0613 or RPB_2818 or RPB_3354

11. (3R)-3-Hydroxydodecanoyl-[acyl-carrier-protein]:NADP+ oxidoreductase (MNXR186_i), EC 1.1.1.100, 2.3.1.85, 2.3.1.86
   H(+) + 3-Oxododecanoyl-[acp] + NADPH <-> (R)-3-Hydroxydodecanoyl-[acp] + NADP(+)  (intracellular)
   Genes: RPB_0994 or RPB_2093 or RPB_2467 or RPB_3242 or RPB_3848 or RPB_3849 or RPB_3897 or RPB_4075 or RPB_4527 or RPB_4528

12. (3R)-3-Hydroxybutanoyl-[acyl-carrier-protein] hydro-lyase (MNXR142_i), EC 2.3.1.85, 2.3.1.86, 4.2.1.58, 4.2.1.59, 4.2.1.60, 4.2.1.61
   H2O + trans-Dodec-2-enoyl-[acp] <-> (R)-3-Hydroxydodecanoyl-[acp]  (intracellular)
   Genes: RPB_0613 or RPB_2818 or RPB_3354

13. (3R)-3-Hydroxydecanoyl-[acyl-carrier-protein]:NADP+ oxidoreductase (MNXR185_i), EC 1.1.1.100, 2.3.1.85, 2.3.1.86
   H(+) + 3-Oxodecanoyl-[acp] + NADPH <-> (3R)-3-Hydroxydecanoyl-[acyl-carrier protein] + NADP(+)  (intracellular)
   Genes: RPB_0994 or RPB_2093 or RPB_2467 or RPB_3242 or RPB_3848 or RPB_3849 or RPB_3897 or RPB_4075 or RPB_4527 or RPB_4528

14. (3R)-3-Hydroxybutanoyl-[acyl-carrier-protein] hydro-lyase (MNXR141_i), EC 2.3.1.85, 2.3.1.86, 4.2.1.58, 4.2.1.59, 4.2.1.60, 4.2.1.61
   H2O + trans-Dec-2-enoyl-[acp] <-> (3R)-3-Hydroxydecanoyl-[acyl-carrier protein]  (intracellular)
   Genes: RPB_0613 or RPB_2818 or RPB_3354

15. (3R)-3-Hydroxyoctanoyl-[acyl-carrier-protein]:NADP+ oxidoreductase (MNXR196_i), EC 1.1.1.100, 2.3.1.85, 2.3.1.86
   H(+) + 3-Oxooctanoyl-[acp] + NADPH <-> (3R)-3-Hydroxyoctanoyl-[acyl-carrier protein] + NADP(+)  (intracellular)
   Genes: RPB_0994 or RPB_2093 or RPB_2467 or RPB_3242 or RPB_3848 or RPB_3849 or RPB_3897 or RPB_4075 or RPB_4527 or RPB_4528

16. (3R)-3-Hydroxybutanoyl-[acyl-carrier-protein] hydro-lyase (MNXR152_i), EC 2.3.1.85, 2.3.1.86, 4.2.1.58, 4.2.1.59, 4.2.1.61
   H2O + trans-Oct-2-enoyl-[acp] <-> (3R)-3-Hydroxyoctanoyl-[acyl-carrier protein]  (intracellular)
   Genes: RPB_0613 or RPB_2818 or RPB_3354

17. (3R)-3-Hydroxyhexanoyl-[acyl-carrier-protein]:NADP+ oxidoreductase (MNXR195_i), EC 1.1.1.100, 2.3.1.85, 2.3.1.86
   H(+) + 3-Oxohexanoyl-[acp] + NADPH <-> (R)-3-Hydroxyhexanoyl-[acp] + NADP(+)  (intracellular)
   Genes: RPB_0994 or RPB_2093 or RPB_2467 or RPB_3242 or RPB_3848 or RPB_3849 or RPB_3897 or RPB_4075 or RPB_4527 or RPB_4528

18. (3R)-3-Hydroxybutanoyl-[acyl-carrier-protein] hydro-lyase (MNXR151_i), EC 2.3.1.85, 2.3.1.86, 4.2.1.58, 4.2.1.59
   H2O + trans-Hex-2-enoyl-[acp] <-> (R)-3-Hydroxyhexanoyl-[acp]  (intracellular)
   Genes: RPB_0613 or RPB_2818 or RPB_3354

19. (3R)-3-Hydroxybutanoyl-[acyl-carrier protein]:NADP+ oxidoreductase (MNXR15709_i), EC 1.1.1.100, 2.3.1.85, 2.3.1.86
   H(+) + acetoacetyl-[acyl-carrier protein] + NADPH <-> NADP(+) + (3R)-3-Hydroxybutanoyl-[acyl-carrier protein]  (intracellular)
   Genes: RPB_0994 or RPB_2093 or RPB_2467 or RPB_3242 or RPB_3848 or RPB_3849 or RPB_3897 or RPB_4075 or RPB_4527 or RPB_4528

20. (3R)-3-Hydroxybutanoyl-[acyl-carrier-protein] hydro-lyase (MNXR7646_i), EC 4.2.1.58, 4.2.1.59
   H2O + But-2-enoyl-[acyl-carrier protein] <-> (3R)-3-Hydroxybutanoyl-[acyl-carrier protein]  (intracellular)
   Genes: RPB_0613 or RPB_2818 or RPB_3354

21. Tetradecanoyl-[acyl-carrier protein]:malonyl-CoA C-acyltransferase(decarboxylating, oxoacyl- and enoyl-reducing and thioester-hydrolysing) (MNXR1832_i), EC 1.3.1.10, 2.3.1.85
   H(+) + trans-Tetradec-2-enoyl-[acp] + NADPH <-> NADP(+) + myristoyl-[acyl-carrier protein]  (intracellular)
   Genes: RPB_0611 or RPB_1025 or RPB_1211

22. Tetradecanoyl-[acyl-carrier protein]:malonyl-[acyl-carrier-protein] C-acyltransferase (decarboxylating) (MNXR36129_i), EC 2.3.1.179, 2.3.1.180, 2.3.1.41, 2.3.1.85, 2.3.1.86
   CO(2) + 3-oxopalmitoyl-[acyl-carrier protein] + holo-[acyl-carrier protein] <-> carboxyacetyl-[acyl-carrier protein] + myristoyl-[acyl-carrier protein]  (intracellular)
   Genes: RPB_2469 or RPB_3355 or RPB_3356 or RPB_0612

23. Acyl-[acyl-carrier-protein]:malonyl-[acyl-carrier-protein] C-acyltransferase (decarboxylating) (MNXR36022_i), EC 2.3.1.179, 2.3.1.180, 2.3.1.41, 2.3.1.85, 2.3.1.86
   acetyl-[acyl-carrier protein] + carboxyacetyl-[acyl-carrier protein] <-> acetoacetyl-[acyl-carrier protein] + CO(2) + holo-[acyl-carrier protein]  (intracellular)
   Genes: RPB_2650 or RPB_0612 or RPB_2469 or RPB_3355 or RPB_3356

24. acetyl-CoA:[acyl-carrier-protein] S-acetyltransferase (MNXR35617_i), EC 2.3.1.179, 2.3.1.180, 2.3.1.38, 2.3.1.41, 2.3.1.85, 2.3.1.86
   CoA + acetyl-[acyl-carrier protein] <-> acetyl-CoA(4-) + holo-[acyl-carrier protein]  (intracellular)
   Genes: RPB_2650 or MetaCyc_GHF1_231_MONOMER or MetaCyc_GHF1_589_MONOMER or MetaCyc_GHF1_1015_MONOMER or MetaCyc_GHF1_1183_MONOMER or MetaCyc_GHF1_1362_MONOMER or MetaCyc_GHF1_1701_MONOMER or MetaCyc_GHF1_1889_MONOMER or MetaCyc_GHF1_2659_MONOMER or MetaCyc_GHF1_2719_MONOMER or MetaCyc_GHF1_3644_MONOMER or MetaCyc_GHF1_4451_MONOMER or MetaCyc_GHF1_4760_MONOMER

25. dodecanoyl-[acyl-carrier-protein]:malonyl-[acyl-carrier-protein] C-acyltransferase (decarboxylating) (MNXR54913_i), EC 2.3.1.179, 2.3.1.180, 2.3.1.41, 2.3.1.85, 2.3.1.86
   CO(2) + 3-Oxotetradecanoyl-[acp] + holo-[acyl-carrier protein] <-> carboxyacetyl-[acyl-carrier protein] + a dodecanoyl-[acp]  (intracellular)
   Genes: RPB_2469 or RPB_3355 or RPB_3356 or RPB_0612

26. Dodecanoyl-[acyl-carrier protein]:malonyl-CoA C-acyltransferase(decarboxylating, oxoacyl- and enoyl-reducing) (MNXR55308_i), EC 1.3.1.9, 2.3.1.86
   H(+) + NADH(2-) + trans-Dodec-2-enoyl-[acp] <-> a dodecanoyl-[acp] + NAD(+)  (intracellular)
   Genes: RPB_0611 or RPB_1025 or RPB_1211

27. Dodecanoyl-[acyl-carrier protein]: malonyl-CoA C-acyltransferase(decarboxylating, oxoacyl- and enoyl-reducing and thioester-hydrolysing) (MNXR55309_i), EC 1.3.1.10, 2.3.1.85
   H(+) + trans-Dodec-2-enoyl-[acp] + NADPH <-> NADP(+) + a dodecanoyl-[acp]  (intracellular)
   Genes: RPB_0611 or RPB_1025 or RPB_1211

28. Dodecanoyl-[acyl-carrier-protein] hydrolase (MNXR36855_i), EC 3.1.2.14, 3.1.2.21
   H2O + a dodecanoyl-[acp] <-> H(+) + laurate + holo-[acyl-carrier protein]  (intracellular)

29. Decanoyl-[acyl-carrier protein]:malonyl-[acyl-carrier-protein] C-acyltransferase (decarboxylating) (MNXR36128_i), EC 2.3.1.179, 2.3.1.180, 2.3.1.41, 2.3.1.85, 2.3.1.86
   CO(2) + 3-Oxododecanoyl-[acp] + holo-[acyl-carrier protein] <-> decanoyl-[acyl-carrier protein] + carboxyacetyl-[acyl-carrier protein]  (intracellular)
   Genes: RPB_2469 or RPB_3355 or RPB_3356 or RPB_0612

30. Decanoyl-[acyl-carrier protein]:malonyl-CoA C-acyltransferase(decarboxylating, oxoacyl- and enoyl-reducing) (MNXR1825_i), EC 1.3.1.9, 2.3.1.86
   H(+) + NADH(2-) + trans-Dec-2-enoyl-[acp] <-> decanoyl-[acyl-carrier protein] + NAD(+)  (intracellular)
   Genes: RPB_0611 or RPB_1025 or RPB_1211

31. Decanoyl-[acyl-carrier protein]:malonyl-CoA C-acyltransferase(decarboxylating, oxoacyl- and enoyl-reducing and thioester-hydrolysing) (MNXR1826_i), EC 1.3.1.10, 2.3.1.85
   H(+) + trans-Dec-2-enoyl-[acp] + NADPH <-> decanoyl-[acyl-carrier protein] + NADP(+)  (intracellular)
   Genes: RPB_0611 or RPB_1025 or RPB_1211

32. Octanoyl-[acyl-carrier protein]:malonyl-CoA C-acyltransferase(decarboxylating, oxoacyl- and enoyl-reducing and thioester-hydrolysing) (MNXR1848_i), EC 1.3.1.10, 2.3.1.85
   H(+) + trans-Oct-2-enoyl-[acp] + NADPH <-> NADP(+) + octanoyl-[acyl-carrier protein]  (intracellular)
   Genes: RPB_0611 or RPB_1025 or RPB_1211

33. Hexanoyl-[acyl-carrier protein]:oxoacyl- and enoyl-reducing and thioester-hydrolysing) (MNXR1846_i), EC 1.3.1.10, 2.3.1.85
   H(+) + trans-Hex-2-enoyl-[acp] + NADPH <-> Hexanoyl-[acp] + NADP(+)  (intracellular)
   Genes: RPB_0611 or RPB_1025 or RPB_1211

34. hexanoyl-[acyl-carrier protein]:malonyl-[acyl-carrier-protein] C-acyltransferase (decarboxylating) (MNXR36126_i), EC 2.3.1.179, 2.3.1.180, 2.3.1.41, 2.3.1.85, 2.3.1.86
   CO(2) + 3-Oxooctanoyl-[acp] + holo-[acyl-carrier protein] <-> carboxyacetyl-[acyl-carrier protein] + Hexanoyl-[acp]  (intracellular)
   Genes: RPB_2469 or RPB_3355 or RPB_3356 or RPB_0612

35. Hexanoyl-[acyl-carrier protein]:malonyl-CoA C-acyltransferase(decarboxylating, oxoacyl- and enoyl-reducing) (MNXR1845_i), EC 1.3.1.9, 2.3.1.86
   H(+) + NADH(2-) + trans-Hex-2-enoyl-[acp] <-> Hexanoyl-[acp] + NAD(+)  (intracellular)
   Genes: RPB_0611 or RPB_1025 or RPB_1211

36. Tetradecanoyl-[acyl-carrier protein]:malonyl-CoA C-acyltransferase(decarboxylating, oxoacyl- and enoyl-reducing) (MNXR1831_i), EC 1.3.1.9, 2.3.1.86
   H(+) + NADH(2-) + trans-Tetradec-2-enoyl-[acp] <-> myristoyl-[acyl-carrier protein] + NAD(+)  (intracellular)
   Genes: RPB_0611 or RPB_1025 or RPB_1211

37. Octanoyl-[acyl-carrier protein]:malonyl-CoA C-acyltransferase(decarboxylating, oxoacyl- and enoyl-reducing) (MNXR1847_i), EC 1.3.1.9, 2.3.1.86
   H(+) + NADH(2-) + trans-Oct-2-enoyl-[acp] <-> NAD(+) + octanoyl-[acyl-carrier protein]  (intracellular)
   Genes: RPB_0611 or RPB_1025 or RPB_1211

38. Butyryl-[acyl-carrier protein]:malonyl-CoA C-acyltransferase(decarboxylating, oxoacyl- and enoyl-reducing) (MNXR1843_i), EC 1.3.1.9, 2.3.1.86
   H(+) + NADH(2-) + But-2-enoyl-[acyl-carrier protein] <-> Butyryl-[acp] + NAD(+)  (intracellular)
   Genes: RPB_0611 or RPB_1025 or RPB_1211

39. butyryl-[acyl-carrier protein]:malonyl-[acyl-carrier-protein] C-acyltransferase (decarboxylating) (MNXR36125_i), EC 2.3.1.179, 2.3.1.180, 2.3.1.41, 2.3.1.85, 2.3.1.86
   CO(2) + 3-Oxohexanoyl-[acp] + holo-[acyl-carrier protein] <-> carboxyacetyl-[acyl-carrier protein] + Butyryl-[acp]  (intracellular)
   Genes: RPB_2469 or RPB_3355 or RPB_3356 or RPB_0612

40. Butyryl-[acyl-carrier protein]:malonyl-CoA C-acyltransferase(decarboxylating, oxoacyl- and enoyl-reducing and thioester-hydrolysing) (MNXR1844_i), EC 1.3.1.10
   H(+) + But-2-enoyl-[acyl-carrier protein] + NADPH <-> Butyryl-[acp] + NADP(+)  (intracellular)
   Genes: RPB_0611 or RPB_1025 or RPB_1211

41. Octanoyl-[acyl-carrier protein]:malonyl-[acyl-carrier-protein] C-acyltransferase (decarboxylating) (MNXR36127_i), EC 2.3.1.179, 2.3.1.180, 2.3.1.41, 2.3.1.85, 2.3.1.86
   CO(2) + 3-Oxodecanoyl-[acp] + holo-[acyl-carrier protein] <-> carboxyacetyl-[acyl-carrier protein] + octanoyl-[acyl-carrier protein]  (intracellular)
   Genes: RPB_2469 or RPB_3355 or RPB_3356 or RPB_0612

42. Malonyl-CoA:[acyl-carrier-protein] S-malonyltransferase (MNXR35619_i), EC 2.3.1.0, 2.3.1.39, 2.3.1.85, 2.3.1.86
   CoA + carboxyacetyl-[acyl-carrier protein] <-> malonyl-CoA(5-) + holo-[acyl-carrier protein]  (intracellular)
   Genes: RPB_2466

43. Acetyl-CoA:carbon-dioxide ligase (ADP-forming) (MNXR358_i), EC 6.4.1.2
   H(+) + malonyl-CoA(5-) + ADP + phosphate <-> acetyl-CoA(4-) + ATP + bicarbonate  (intracellular)
   Genes: RPB_0532 or RPB_0633 or RPB_3019 or RPB_3020

44. Palmitate:CoA ligase (AMP-forming) (MNXR2003_i), EC 6.2.1.12, 6.2.1.3
   diphosphate(3-) + AMP + palmitoyl-CoA <-> palmitate + CoA + ATP  (intracellular)
   Genes: RPB_1344 or RPB_1560 or RPB_1747 or RPB_3597 or RPB_4080 or RPB_4700 or MetaCyc_GHF1_1706_MONOMER or MetaCyc_GHF1_3641_MONOMER